One subsystem of Model Exported from COBRA Toolbox (emilpaulitz/PCM), a genome-scale metabolic model of an organism or community that the file does not name: 3 reactions and 1 gene.

1. GTP:alpha-D-mannose-1-phosphate guanylyltransferase, EC 2.7.7.13
   H+, proton + D-Mannose 1-phosphate + Guanosine triphosphate + 0.446876 prot_standard => Diphosphate, Pyrophosphate + GDP-mannose  (chloroplast)
   Note: Imported from aragem model, gpr from Uniprot

2. GDP-alpha-D-mannose 4,6-hydro-lyase (GDP-4-dehydro-alpha-D-rhamnose-forming);, EC 4.2.1.47
   GDP-mannose + 1.28653 prot_Q9SNY3 => H2O, water + GDP-4-dehydro-6-deoxy-D-mannose  (chloroplast)
   Genes: At5g66280
   Note: Evidence and GPR from Uniprot or BRENDA

3. GDP-L-fucose:NADP+ 4-oxidoreductase (3,5-epimerizing), EC 1.1.1.271
   Nicotinamide adenine dinucleotide phosphate - reduced + H+, proton + GDP-4-dehydro-6-deoxy-D-mannose + 0.446876 prot_standard => Nicotinamide adenine dinucleotide phosphate + GDP-L-fucose  (chloroplast)
   Note: Imported from aragem model, gpr from Uniprot

Subsystem: Biosynthesis of various nucleotide sugars